4-hydroxybenzoate biosynthesis III (plants) in an organism or community that the file does not name
Subsystem of MAG4 (Sahak212/metabolic_models), a genome-scale metabolic model of an organism or community that the file does not name. It holds 6 reactions and 5 genes.

- ATP + CoA + 4-Coumarate => PPi + H+ + AMP + 4-Coumaroyl-CoA in the cytosol. 4-Coumarate:CoA ligase (AMP-forming) (EC 6.2.1.12), encoded by contig_4_25535_27625. KEGG R01616; MetaNetX MNXR94998.
- ATP + CoA + Caffeate => PPi + H+ + AMP + Caffeoyl-CoA in the cytosol. Caffeate:CoA ligase (AMP-forming) (EC 6.2.1.12), encoded by contig_4_25535_27625. KEGG R01943; MetaNetX MNXR96446.
- ATP + CoA + Ferulate => PPi + H+ + AMP + Feruloyl-CoA in the cytosol. Ferulate:CoA ligase (AMP-forming) (EC 6.2.1.34), encoded by contig_1_38760_37165 or contig_2_708252_709658 or contig_2_866270_867724 or contig_3_343738_345120 or contig_4_25535_27625. KEGG R02194; MetaNetX MNXR99582.
- ATP + CoA + Sinapate => PPi + H+ + AMP + Sinapoyl-CoA in the cytosol. Sinapate:CoA ligase (AMP-forming) (EC 6.2.1.12), encoded by contig_4_25535_27625. KEGG R02221; MetaNetX MNXR107386.
- ATP + CoA + (E)-Cinnamate => PPi + H+ + AMP + Cinnamoyl-CoA in the cytosol. trans-Cinnamate:CoA ligase (AMP-forming) (EC 6.2.1.12), encoded by contig_4_25535_27625. KEGG R02255; MetaNetX MNXR107411.
- ATP + CoA + 5-Hydroxyferulate => PPi + AMP + 5-Hydroxyferuloyl-CoA in the cytosol. 4-coumarate:CoA ligase (AMP-forming) (EC 6.2.1.12), encoded by contig_4_25535_27625. KEGG R06583; MetaNetX MNXR110369.

Genes: contig_4_25535_27625, contig_1_38760_37165, contig_2_708252_709658, contig_2_866270_867724, contig_3_343738_345120